Vitamin B6 metabolism in an organism or community that the file does not name
Subsystem of model_5_8 (marichards/methanococcus), a genome-scale metabolic model of an organism or community that the file does not name. It holds 3 reactions and 3 genes.
The model file names no subsystems; reactions are grouped by the subsystem or pathway that their identifiers have in BiGG, VMH, KEGG or MetaCyc, so a group may be only a fragment of its pathway.

1. O-Phospho-4-hydroxy-L-threonine phospho-lyase (adding water) (rxn03446_c0), EC 4.2.3.1
   H2O + 4-Phosphonooxy-threonine → H + Phosphate + 4-Hydroxy-L-threonine  (cytosol)
   Genes: fig|267377.1.peg.135

2. rxn05144 (rxn05144_c0)
   L-Glutamine + Glyceraldehyde3-phosphate + D-Ribulose5-phosphate → 2 H + 3 H2O + Phosphate + L-Glutamate + Pyridoxal_phosphate  (cytosol)
   Genes: fig|267377.1.peg.103 or fig|267377.1.peg.1656

3. rxn05116 (rxn05116_c0)
   H + 2-Amino-3-oxo-4-phosphonooxybutyrate → CO2 + 3-Amino-2-oxopropyl_phosphate  (cytosol)
   Genes: unknown gene

Genes: fig|267377.1.peg.135, fig|267377.1.peg.103, fig|267377.1.peg.1656